Lactobacillus plantarum strain FlyG9.1.4 (Tjmoutinho/Lactobacillus): Streptomycin biosynthesis
Organism: Lactiplantibacillus plantarum
7 reactions and 10 genes.
The model file names no subsystems; reactions are grouped by the subsystem or pathway that their identifiers have in BiGG, VMH, KEGG or MetaCyc, so a group may be only a fragment of its pathway.

1. dTTP:alpha-D-glucose-1-phosphate thymidylyltransferase (rxn01675_c), EC 2.7.7.24
   Glucose-1-phosphate + TTP <=> PPi + dTDPglucose  (cytosol)
   Genes: 1590_._606_._peg_._1996

2. dTDPglucose 4,6-hydro-lyase (rxn01997_c), EC 4.2.1.46
   dTDPglucose => H2O + dTDP-4-oxo-6-deoxy-D-glucose  (cytosol)
   Genes: 1590_._606_._peg_._1994 or 1590_._606_._peg_._2003 or 1590_._606_._peg_._2007

3. dTDP-4-dehydro-6-deoxy-D-glucose 3,5-epimerase (rxn02000_c), EC 5.1.3.13
   dTDP-4-oxo-6-deoxy-D-glucose <=> dTDP-4-oxo-L-rhamnose  (cytosol)
   Genes: 1590_._606_._peg_._1995

4. dTDP-6-deoxy-L-mannose:NADP+ 4-oxidoreductase (rxn02003_c), EC 1.1.1.133
   NADP + dTDP-rhamnose <=> NADPH + H+ + dTDP-4-oxo-L-rhamnose  (cytosol)
   Genes: 1590_._606_._peg_._1993 or 1590_._606_._peg_._1993

5. 1D-myo-Inositol 3-phosphate phosphohydrolase (rxn00883_c), EC 3.1.3.25
   H2O + Inositol 3-phosphate => Phosphate + L-Inositol  (cytosol)
   Genes: 1590_._606_._peg_._1085

6. ATP:streptomycin 6-phosphotransferase (rxn01593_c), EC 2.7.1.72
   ATP + Streptomycin <=> ADP + Streptomycin 6-phosphate  (cytosol)
   Genes: 1590_._606_._peg_._2145 or 1590_._606_._peg_._550

7. ATP:D-glucose 6-phosphotransferase (rxn00216_c), EC 2.7.1.1, 2.7.1.2
   ATP + D-Glucose <=> ADP + H+ + D-glucose-6-phosphate  (cytosol)
   Genes: 1590_._606_._peg_._458